A KEGG organism pathway
Organism: Neisseria meningitidis 053442 (serogroup C) (Prokaryotes > Bacteria > Betaproteobacteria > Neisseria)
Derived from the reference map by orthology, which does not show that the pathway is active here.

## Reaction sequence 1
1. L-Glutamine => Carbamoyl phosphate. 2 ATP + L-Glutamine + HCO3- + H2O <=> 2 ADP + Orthophosphate + L-Glutamate + Carbamoyl phosphate (R00575, EC 6.3.5.5). Catalysed by carbamoyl-phosphate synthase large subunit: carB (NMCC_0367); carbamoyl-phosphate synthase small subunit: carA (NMCC_0373).
2. Carbamoyl phosphate => N-Carbamoyl-L-aspartate. Carbamoyl phosphate + L-Aspartate <=> Orthophosphate + N-Carbamoyl-L-aspartate (R01397, EC 2.1.3.2). Catalysed by aspartate carbamoyltransferase catalytic subunit: pyrB (NMCC_2044); aspartate carbamoyltransferase regulatory subunit: pyrI (NMCC_2043).
3. N-Carbamoyl-L-aspartate <=> (S)-Dihydroorotate. (S)-Dihydroorotate + H2O <=> N-Carbamoyl-L-aspartate (R01993, EC 3.5.2.3). Catalysed by dihydroorotase: pyrC (NMCC_0639).
4. (S)-Dihydroorotate <=> Orotate. (S)-Dihydroorotate + Quinone <=> Orotate + Hydroquinone (R01868, EC 1.3.5.2). Catalysed by dihydroorotate dehydrogenase: pyrD (NMCC_1924).
5. Orotate + 5-Phospho-alpha-D-ribose 1-diphosphate <=> Orotidine 5'-phosphate. Orotidine 5'-phosphate + Diphosphate <=> Orotate + 5-Phospho-alpha-D-ribose 1-diphosphate (R01870, EC 2.4.2.10). Catalysed by orotate phosphoribosyltransferase: pyrE (NMCC_0347).
6. Orotidine 5'-phosphate => UMP. Orotidine 5'-phosphate <=> UMP + CO2 (R00965, EC 4.1.1.23). Catalysed by orotidine-5'-phosphate decarboxylase: pyrF (NMCC_0785).

## Reaction sequence 2
1. UDP => dUDP. dUDP + Thioredoxin disulfide + H2O <=> Thioredoxin + UDP (R02018, EC 1.17.4.1). Catalysed by ribonucleoside-diphosphate reductase alpha chain: nrdA (NMCC_1204); ribonucleoside-diphosphate reductase beta chain: nrdB (NMCC_1201).
2. dUDP <=> dUTP. ATP + dUDP <=> ADP + dUTP (R02331, EC 2.7.4.6). Catalysed by nucleoside-diphosphate kinase: ndk (NMCC_1220).
3. dUTP => dUMP. dUTP + H2O <=> dUMP + Diphosphate (R02100, EC 3.6.1.23). Catalysed by dUTP diphosphatase: dut (NMCC_0854).
4. dUMP => dTMP. dUMP + 5,10-Methylenetetrahydrofolate <=> Dihydrofolate + dTMP (R02101, EC 2.1.1.45). Catalysed by thymidylate synthase: thyA (NMCC_1620).
5. dTMP => dTDP. ATP + dTMP <=> ADP + dTDP (R02094, EC 2.7.4.9). Catalysed by dTMP kinase: tmk (NMCC_0623).
6. dTDP <=> dTTP. ATP + dTDP <=> ADP + dTTP (R02093, EC 2.7.4.6). Catalysed by nucleoside-diphosphate kinase: ndk.

## Reaction sequence 3
1. UMP <=> UDP. ATP + UMP <=> ADP + UDP (R00158, EC 2.7.4.22). Catalysed by uridylate kinase: pyrH (NMCC_2067).
2. UDP <=> UTP. ATP + UDP <=> ADP + UTP (R00156, EC 2.7.4.6). Catalysed by nucleoside-diphosphate kinase: ndk.
3. UTP => CTP. ATP + UTP + Ammonia <=> ADP + Orthophosphate + CTP (R00571, EC 6.3.4.2). Catalysed by CTP synthase: pyrG (NMCC_1456). Alternatively: ATP + UTP + L-Glutamine + H2O <=> ADP + Orthophosphate + CTP + L-Glutamate (R00573, EC 6.3.4.2). Catalysed by CTP synthase: pyrG.
4. CTP <=> CDP. ATP + CDP <=> ADP + CTP (R00570, EC 2.7.4.6). Catalysed by nucleoside-diphosphate kinase: ndk.

## Reaction sequence 4
1. ADP => dADP. dADP + Thioredoxin disulfide + H2O <=> Thioredoxin + ADP (R02017, EC 1.17.4.1). Catalysed by ribonucleoside-diphosphate reductase alpha chain: nrdA; ribonucleoside-diphosphate reductase beta chain: nrdB.
2. dADP => dATP. ATP + dADP <=> ADP + dATP (R01137, EC 2.7.4.6). Catalysed by nucleoside-diphosphate kinase: ndk.
3. New starting compound: GDP => dGDP. dGDP + Thioredoxin disulfide + H2O <=> GDP + Thioredoxin (R02019, EC 1.17.4.1). Catalysed by ribonucleoside-diphosphate reductase alpha chain: nrdA; ribonucleoside-diphosphate reductase beta chain: nrdB.
4. dGDP => dGTP. ATP + dGDP <=> ADP + dGTP (R01857, EC 2.7.4.6). Catalysed by nucleoside-diphosphate kinase: ndk.
5. New starting compound: CDP => dCDP. dCDP + Thioredoxin disulfide + H2O <=> Thioredoxin + CDP (R02024, EC 1.17.4.1). Catalysed by ribonucleoside-diphosphate reductase alpha chain: nrdA; ribonucleoside-diphosphate reductase beta chain: nrdB.
6. dCDP <=> dCTP. ATP + dCDP <=> ADP + dCTP (R02326, EC 2.7.4.6). Catalysed by nucleoside-diphosphate kinase: ndk.
7. New starting compound: UDP => dUDP. Reaction R02018 (nrdA, nrdB), as in step 1 of reaction sequence 2.
8. dUDP <=> dUTP. Reaction R02331 (ndk), as in step 2 of reaction sequence 2.

## Further reactions
  3-Oxopropanoate => 3-Hydroxypropanoate. 3-Hydroxypropanoate + NADP+ <=> 3-Oxopropanoate + NADPH + H+ (R09289, EC 1.1.1.-). Catalysed by 3-hydroxy acid dehydrogenase / malonic semialdehyde reductase: NMCC_0865.
  Uracil => UMP. UMP + Diphosphate <=> Uracil + 5-Phospho-alpha-D-ribose 1-diphosphate (R00966, EC 2.4.2.9). Catalysed by uracil phosphoribosyltransferase: upp (NMCC_0738).
  UMP => Uridine. UMP + H2O <=> Uridine + Orthophosphate (R00963, EC 3.1.3.5). Catalysed by 5'/3'-nucleotidase: surE (NMCC_1395).
  dUMP => dUDP. ATP + dUMP <=> ADP + dUDP (R02098, EC 2.7.4.9). Catalysed by dTMP kinase: tmk.
  dUMP => Deoxyuridine. dUMP + H2O <=> Deoxyuridine + Orthophosphate (R02102, EC 3.1.3.5). Catalysed by 5'/3'-nucleotidase: surE.
  dTMP => Thymidine. dTMP + H2O <=> Thymidine + Orthophosphate (R01569, EC 3.1.3.5). Catalysed by 5'/3'-nucleotidase: surE.
  dTTP => dTMP. dTTP + H2O <=> dTMP + Diphosphate (R11323, EC 3.6.1.-). Catalysed by nucleoside triphosphate pyrophosphatase: NMCC_0544.
  UTP => UMP. UTP + H2O <=> UMP + Diphosphate (R00662, EC 3.6.1.-). Catalysed by nucleoside triphosphate pyrophosphatase: NMCC_0544.
  CTP => CMP. CTP + H2O <=> CMP + Diphosphate (R00515, EC 3.6.1.-). Catalysed by nucleoside triphosphate pyrophosphatase: NMCC_0544.
  CMP => Cytidine. CMP + H2O <=> Cytidine + Orthophosphate (R00511, EC 3.1.3.5). Catalysed by 5'/3'-nucleotidase: surE.
  CMP <=> CDP. ATP + CMP <=> ADP + CDP (R00512, EC 2.7.4.25). Catalysed by CMP/dCMP kinase: cmk (NMCC_1213).
  dCMP => Deoxycytidine. dCMP + H2O <=> Deoxycytidine + Orthophosphate (R01664, EC 3.1.3.5). Catalysed by 5'/3'-nucleotidase: surE.
  dCMP <=> dCDP. ATP + dCMP <=> ADP + dCDP (R01665, EC 2.7.4.25). Catalysed by CMP/dCMP kinase: cmk.
  2'-Deoxy-5-hydroxymethylcytidine-5'-diphosphate => 2'-Deoxy-5-hydroxymethylcytidine-5'-triphosphate. 2'-Deoxy-5-hydroxymethylcytidine-5'-diphosphate + ATP <=> 2'-Deoxy-5-hydroxymethylcytidine-5'-triphosphate + ADP (R00139, EC 2.7.4.6). Catalysed by nucleoside-diphosphate kinase: ndk.
  dCTP => dUTP. dCTP + H2O <=> dUTP + Ammonia (R02325, EC 3.5.4.13). Catalysed by dCTP deaminase: NMCC_0807.
  3'-UMP => Uridine. 3'-UMP + H2O <=> Uridine + Orthophosphate (R01877, EC 3.1.3.6). Catalysed by 5'/3'-nucleotidase: surE.
  3'-CMP => Cytidine. 3'-CMP + H2O <=> Cytidine + Orthophosphate (R02370, EC 3.1.3.6). Catalysed by 5'/3'-nucleotidase: surE.

## Compounds on the reference map, across all species
UDP; DNA; RNA; CMP; CTP; L-Glutamine; UTP; Urea; beta-Alanine; UMP; Uracil; CDP; 5-Phospho-alpha-D-ribose 1-diphosphate; Carbamoyl phosphate; Thymine; Thymidine; 3-Oxopropanoate; dCMP; Orotate; Uridine; (S)-Dihydroorotate; dTDP; dTMP; dUMP; Cytosine; Malonate; 5,6-Dihydrouracil; N-Carbamoyl-L-aspartate; dCTP; dTTP; dUTP; Cytidine; Deoxyuridine; 2-Deoxy-D-ribose 1-phosphate; dCDP; Barbiturate; Deoxycytidine; 3',5'-Cyclic CMP; 3-Hydroxypropanoate; Orotidine 5'-phosphate; Pseudouridine 5'-phosphate; (R)-3-Amino-2-methylpropanoate; dUDP; 3'-UMP; Carbamate; Pseudouridine; Methylmalonate; 2',3'-Cyclic CMP; 2',3'-Cyclic UMP; 5-Methylcytosine; 3-Ureidopropionate; 5-Hydroxymethyldeoxycytidylate; 5-Methylbarbiturate; 3'-CMP; P1,P4-Bis(5'-uridyl) tetraphosphate; 2'-Deoxy-5-hydroxymethylcytidine-5'-diphosphate; 2'-Deoxy-5-hydroxymethylcytidine-5'-triphosphate; 3-Oxo-3-ureidopropanoate; (Z)-3-Ureidoacrylate peracid; (Z)-3-Peroxyaminoacrylate; Aminoacrylate; Ureidoacrylate; 3-Oxo-3-ureidoisobutyrate; (R)-5,6-Dihydrothymine; (R)-3-Ureidoisobutyrate; 3',5'-Cyclic UMP

The pathway described above: Pyrimidine metabolism - Neisseria meningitidis 053442 (serogroup C)
KEGG pathway nmn00240
Class: Metabolism > Nucleotide metabolism

## Modules complete in this genome
  De novo pyrimidine biosynthesis, glutamine (+ PRPP) => UMP (M00051)
  Pyrimidine ribonucleotide biosynthesis, UMP => UDP/UTP,CDP/CTP (M00052)
  Deoxyribonucleotide biosynthesis, ADP/GDP/CDP/UDP => dATP/dGTP/dCTP/dUTP (M00053)
  Pyrimidine deoxyribonucleotide biosynthesis, UDP => dTTP (M00938)

## Related pathways
  Pentose phosphate pathway; Arginine biosynthesis; Alanine, aspartate and glutamate metabolism; Valine, leucine and isoleucine degradation; beta-Alanine metabolism
